One subsystem of AGORA2 Cronobacter sakazakii ES35, a genome-scale metabolic model of Cronobacter sakazakii ES35, version 2.01: 4 reactions and 5 genes.

- (Hydroxymethylphenyl)succinyl-CoA + NAD+ <=> Benzoylsuccinyl-CoA + H+ + NADH in the cytosol. (3S)-3-Hydroxyacyl-CoA:NAD+ oxidoreductase, encoded by UQ1_RS0103165 or WP_071601443.1 or UQ1_RS0115660.
- 3-Methylbenzaldehyde + H2O + NADP+ <=> 2 H+ + m-toluate + NADPH in the cytosol. 3-Methylbenzaldehyde: NADP+ Oxidoreductase, encoded by WP_038860498.1.
- Benzaldehyde + H2O + NADP+ <=> benzoate + 2 H+ + NADPH in the cytosol. benzaldehyde:NADP+ oxidoreductase, encoded by WP_038860498.1.
- 4-Methylmuconolactone <=> 3-Methylmuconolactone in the cytosol. 4-Carboxymethyl-4-methylbut-2-en-1,4-olide methylmutase, encoded by purE.

Subsystem: Toluene degradation